Cell Envelope Biosynthesis in an organism or community that the file does not name
Subsystem of bg11-EX_photon_e:95.61-wt_39Context_Model (extrevaro/e-merlin), a genome-scale metabolic model of an organism or community that the file does not name. It holds 66 reactions and 25 genes.
The model file names no subsystems; reactions are grouped by the subsystem or pathway that their identifiers have in BiGG, VMH, KEGG or MetaCyc, so a group may be only a fragment of its pathway.

reaction | equation | compartment | EC | gene rule | PMID
3-oxoacyl-[acyl-carrier-protein] reductase (n-C4:0) | H+ + NADPH + Acetoacetyl-ACP <=> (3R)-3-Hydroxyacyl-[acyl-carrier protein] + NADP+ | cytosol | 1.1.1.100 | SGL_RS00360 or SGL_RS07245 or SGL_RS12965 | -
3-hydroxyacyl-[acyl-carrier-protein] dehydratase (n-C4:0) | (3R)-3-Hydroxyacyl-[acyl-carrier protein] => H2O + But-2-enoyl-[acyl-carrier protein] | cytosol | 4.2.1.58 | SGL_RS08755 | -
Enoyl-[acyl-carrier-protein] reductase (NADPH) (n-C4:0) | But-2-enoyl-[acyl-carrier protein] + H+ + NADPH => NADP+ + Butyryl-ACP (n-C4:0ACP) | cytosol | 2.3.1.86 | SGL_RS04250 | -
3-oxoacyl-[acyl-carrier-protein] synthase (n-C6:0) | H+ + Malonyl-[acyl-carrier protein] + Butyryl-ACP (n-C4:0ACP) => 3-Oxohexanoyl-[acyl-carrier protein] + Acyl carrier protein + CO2 | cytosol | 2.3.1.86 | SGL_RS05665 or SGL_RS09720 | -
3-oxoacyl-[acyl-carrier-protein] reductase (n-C6:0) | H+ + NADPH + 3-Oxohexanoyl-[acyl-carrier protein] <=> (R)-3-Hydroxyhexanoyl-[acyl-carrier protein] + NADP+ | cytosol | 1.1.1.100, 2.3.1.-, 2.3.1.85 | SGL_RS00360 or SGL_RS07245 or SGL_RS12965 | -
3-hydroxyacyl-[acyl-carrier-protein] dehydratase (n-C6:0) | (R)-3-Hydroxyhexanoyl-[acyl-carrier protein] => H2O + Trans-Hex-2-enoyl-[acyl-carrier protein] | cytosol | 2.3.1.-, 2.3.1.85, 2.3.1.86 | SGL_RS08755 | -
Enoyl-[acyl-carrier-protein] reductase (NADPH) (n-C6:0) | Trans-Hex-2-enoyl-[acyl-carrier protein] + H+ + NADPH => NADP+ + Hexanoyl-ACP (n-C6:0ACP) | cytosol | 2.3.1.86 | SGL_RS04250 | -
3-oxoacyl-[acyl-carrier-protein] synthase (n-C8:0) | H+ + Malonyl-[acyl-carrier protein] + Hexanoyl-ACP (n-C6:0ACP) => 3-Oxooctanoyl-[acyl-carrier protein] + Acyl carrier protein + CO2 | cytosol | 2.3.1.86 | SGL_RS05665 or SGL_RS09720 | -
3-oxoacyl-[acyl-carrier-protein] reductase (n-C8:0) | H+ + NADPH + 3-Oxooctanoyl-[acyl-carrier protein] <=> (R)-3-Hydroxyoctanoyl-[acyl-carrier protein] + NADP+ | cytosol | 1.1.1.100, 2.3.1.-, 2.3.1.85 | SGL_RS00360 or SGL_RS07245 or SGL_RS12965 | -
3-hydroxyacyl-[acyl-carrier-protein] dehydratase (n-C8:0) | (R)-3-Hydroxyoctanoyl-[acyl-carrier protein] => H2O + Trans-Oct-2-enoyl-[acyl-carrier protein] | cytosol | 2.3.1.-, 2.3.1.85, 2.3.1.86 | SGL_RS08755 | -
Enoyl-[acyl-carrier-protein] reductase (NADPH) (n-C8:0) | Trans-Oct-2-enoyl-[acyl-carrier protein] + H+ + NADPH => NADP+ + Octanoyl-ACP (n-C8:0ACP) | cytosol | 2.3.1.86 | SGL_RS04250 | -
3-oxoacyl-[acyl-carrier-protein] synthase (n-C10:0) | H+ + Malonyl-[acyl-carrier protein] + Octanoyl-ACP (n-C8:0ACP) => 3-Oxodecanoyl-[acyl-carrier protein] + Acyl carrier protein + CO2 | cytosol | 2.3.1.86 | SGL_RS05665 or SGL_RS09720 | -
3-oxoacyl-[acyl-carrier-protein] reductase (n-C10:0) | 3-Oxodecanoyl-[acyl-carrier protein] + H+ + NADPH <=> (R)-3-Hydroxydecanoyl-[acyl-carrier protein] + NADP+ | cytosol | 1.1.1.100, 2.3.1.-, 2.3.1.85 | SGL_RS00360 or SGL_RS07245 or SGL_RS12965 | -
3-hydroxyacyl-[acyl-carrier-protein] dehydratase (n-C10:0) | (R)-3-Hydroxydecanoyl-[acyl-carrier protein] => H2O + Trans-Dec-2-enoyl-[acyl-carrier protein] | cytosol | 2.3.1.-, 2.3.1.85, 2.3.1.86 | SGL_RS08755 | -
Enoyl-[acyl-carrier-protein] reductase (NADPH) (n-C10:0) | Trans-Dec-2-enoyl-[acyl-carrier protein] + H+ + NADPH => NADP+ + Decanoyl-ACP (n-C10:0ACP) | cytosol | 2.3.1.86 | SGL_RS04250 | -
3-oxoacyl-[acyl-carrier-protein] synthase (n-C12:0) | H+ + Malonyl-[acyl-carrier protein] + Decanoyl-ACP (n-C10:0ACP) => 3-Oxododecanoyl-[acyl-carrier protein] + Acyl carrier protein + CO2 | cytosol | 2.3.1.86 | SGL_RS05665 or SGL_RS09720 | -
3-oxoacyl-[acyl-carrier-protein] reductase (n-C12:0) | H+ + NADPH + 3-Oxododecanoyl-[acyl-carrier protein] <=> (R)-3-Hydroxydodecanoyl-[acyl-carrier protein] + NADP+ | cytosol | 1.1.1.100, 2.3.1.-, 2.3.1.85 | SGL_RS00360 or SGL_RS07245 or SGL_RS12965 | -
3-hydroxyacyl-[acyl-carrier-protein] dehydratase (n-C12:0) | (R)-3-Hydroxydodecanoyl-[acyl-carrier protein] => H2O + Trans-Dodec-2-enoyl-[acyl-carrier protein] | cytosol | 2.3.1.-, 2.3.1.85, 2.3.1.86 | SGL_RS08755 | -
Enoyl-[acyl-carrier-protein] reductase (NADPH) (n-C12:0) | Trans-Dodec-2-enoyl-[acyl-carrier protein] + H+ + NADPH => NADP+ + Dodecanoyl-ACP (n-C12:0ACP) | cytosol | 2.3.1.86 | SGL_RS04250 | -
3-oxoacyl-[acyl-carrier-protein] synthase (n-C14:0) | H+ + Malonyl-[acyl-carrier protein] + Dodecanoyl-ACP (n-C12:0ACP) => 3-Oxotetradecanoyl-[acyl-carrier protein] + Acyl carrier protein + CO2 | cytosol | 2.3.1.86 | SGL_RS05665 or SGL_RS09720 | -
3-oxoacyl-[acyl-carrier-protein] reductase (n-C14:0) | H+ + NADPH + 3-Oxotetradecanoyl-[acyl-carrier protein] => (R)-3-Hydroxytetradecanoyl-[acyl-carrier protein] + NADP+ | cytosol | 1.1.1.100, 2.3.1.-, 2.3.1.85 | SGL_RS00360 or SGL_RS07245 or SGL_RS12965 | -
3-hydroxyacyl-[acyl-carrier-protein] dehydratase (n-C14:0) | (R)-3-Hydroxytetradecanoyl-[acyl-carrier protein] => H2O + Trans-Tetradec-2-enoyl-[acyl-carrier protein] | cytosol | 2.3.1.-, 2.3.1.85, 2.3.1.86 | SGL_RS08755 | -
Enoyl-[acyl-carrier-protein] reductase (NADPH) (n-C14:0) | Trans-Tetradec-2-enoyl-[acyl-carrier protein] + H+ + NADPH => NADP+ + Myristoyl-ACP (n-C14:0ACP) | cytosol | 2.3.1.86 | SGL_RS04250 | -
3-oxoacyl-[acyl-carrier-protein] synthase (n-C16:0) | H+ + Malonyl-[acyl-carrier protein] + Myristoyl-ACP (n-C14:0ACP) => 3-Oxohexadecanoyl-[acyl-carrier protein] + Acyl carrier protein + CO2 | cytosol | 2.3.1.86 | SGL_RS05665 or SGL_RS09720 | -
3-oxoacyl-[acyl-carrier-protein] reductase (n-C16:0) | H+ + NADPH + 3-Oxohexadecanoyl-[acyl-carrier protein] <=> R-3-hydroxypalmitoyl-[acyl-carrier protein] + NADP+ | cytosol | 1.1.1.100, 2.3.1.-, 2.3.1.85 | SGL_RS00360 or SGL_RS07245 or SGL_RS12965 | -
3-hydroxyacyl-[acyl-carrier-protein] dehydratase (n-C16:0) | R-3-hydroxypalmitoyl-[acyl-carrier protein] => H2O + Trans-Hexadec-2-enoyl-[acyl-carrier protein] | cytosol | 2.3.1.-, 2.3.1.85, 2.3.1.86 | SGL_RS08755 | -
Enoyl-[acyl-carrier-protein] reductase (NADPH) (n-C16:0) | Trans-Hexadec-2-enoyl-[acyl-carrier protein] + H+ + NADPH => NADP+ + Palmitoyl-ACP (n-C16:0ACP) | cytosol | 1.3.1.10 | SGL_RS04250 | -
3-oxoacyl-[acyl-carrier-protein] synthase (n-C18:0) | H+ + Malonyl-[acyl-carrier protein] + Palmitoyl-ACP (n-C16:0ACP) => 3-Oxooctadecanoyl-[acyl-carrier protein] + Acyl carrier protein + CO2 | cytosol | 2.3.1.41 | SGL_RS05665 or SGL_RS09720 | -
3-oxoacyl-[acyl-carrier-protein] reductase (n-C18:0) | H+ + NADPH + 3-Oxooctadecanoyl-[acyl-carrier protein] => (R)-3-Hydroxyoctadecanoyl-[acyl-carrier protein] + NADP+ | cytosol | 1.1.1.100 | SGL_RS00360 or SGL_RS07245 or SGL_RS12965 | -
3-hydroxyacyl-[acyl-carrier-protein] dehydratase (n-C18:0) | (R)-3-Hydroxyoctadecanoyl-[acyl-carrier protein] => H2O + Trans-octadec-2-enoyl-[acyl-carrier protein] | cytosol | 2.3.1.-, 4.2.1.-, 4.2.1.61 | SGL_RS08755 | -
Enoyl-[acyl-carrier-protein] reductase (NADPH) (n-C18:0) | Trans-octadec-2-enoyl-[acyl-carrier protein] + H+ + NADPH => NADP+ + Octadecanoyl-ACP (n-C18:0ACP) | cytosol | 1.3.1.10 | SGL_RS04250 | -
Trans-2-decenoyl-ACP isomerase | Trans-Dec-2-enoyl-[acyl-carrier protein] <=> Cis-dec-3-enoyl-[acyl-carrier protein] (n-C10:1) | cytosol | - | - | -
3-oxoacyl-[acyl-carrier-protein] synthase (n-C12:1) | H+ + Malonyl-[acyl-carrier protein] + Cis-dec-3-enoyl-[acyl-carrier protein] (n-C10:1) => 3-oxo-cis-dodec-5-enoyl-[acyl-carrier protein] + Acyl carrier protein + CO2 | cytosol | 2.3.1.41 | SGL_RS05665 or SGL_RS09720 | -
3-oxoacyl-[acyl-carrier-protein] reductase (n-C12:1) | H+ + NADPH + 3-oxo-cis-dodec-5-enoyl-[acyl-carrier protein] => (R)-3-hydroxy-cis-dodec-5-enoyl-[acyl-carrier protein] + NADP+ | cytosol | 1.1.1.100 | SGL_RS07245 | -
3-hydroxyacyl-[acyl-carrier-protein] dehydratase (n-C12:1) | (R)-3-hydroxy-cis-dodec-5-enoyl-[acyl-carrier protein] => H2O + Trans-3-cis-5-dodecenoyl-[acyl-carrier protein] | cytosol | 4.2.1.61 | SGL_RS08755 | -
Enoyl-[acyl-carrier-protein] reductase (NADPH) (n-C12:1) | Trans-3-cis-5-dodecenoyl-[acyl-carrier protein] + H+ + NADPH => NADP+ + Cis-dodec-5-enoyl-[acyl-carrier protein] (n-C12:1) | cytosol | 1.3.1.10 | SGL_RS04250 | -
3-oxoacyl-[acyl-carrier-protein] synthase (n-C14:1) | H+ + Malonyl-[acyl-carrier protein] + Cis-dodec-5-enoyl-[acyl-carrier protein] (n-C12:1) => 3-oxo-cis-myristol-7-eoyl-[acyl-carrier protein] + Acyl carrier protein + CO2 | cytosol | 2.3.1.41 | SGL_RS05665 or SGL_RS09720 | -
3-oxoacyl-[acyl-carrier-protein] reductase (n-C14:1) | H+ + NADPH + 3-oxo-cis-myristol-7-eoyl-[acyl-carrier protein] => (R)-3-hydroxy-cis-myristol-7-eoyl-[acyl-carrier protein] + NADP+ | cytosol | 1.1.1.100 | SGL_RS07245 | -
3-hydroxyacyl-[acyl-carrier-protein] dehydratase (n-C14:1) | (R)-3-hydroxy-cis-myristol-7-eoyl-[acyl-carrier protein] => H2O + Trans-3-cis-7-myristoleoyl-[acyl-carrier protein] | cytosol | 4.2.1.61 | SGL_RS08755 | -
Enoyl-[acyl-carrier-protein] reductase (NADPH) (n-C14:1) | Trans-3-cis-7-myristoleoyl-[acyl-carrier protein] + H+ + NADPH => NADP+ + Cis-tetradec-7-enoyl-[acyl-carrier protein] (n-C14:1) | cytosol | 1.3.1.10 | SGL_RS04250 | -
3-oxoacyl-[acyl-carrier-protein] synthase (n-C16:1) | H+ + Malonyl-[acyl-carrier protein] + Cis-tetradec-7-enoyl-[acyl-carrier protein] (n-C14:1) => 3-oxo-cis-palm-9-eoyl-[acyl-carrier protein] + Acyl carrier protein + CO2 | cytosol | 2.3.1.41 | SGL_RS05665 or SGL_RS09720 | -
3-oxoacyl-[acyl-carrier-protein] reductase (n-C16:1) | H+ + NADPH + 3-oxo-cis-palm-9-eoyl-[acyl-carrier protein] => (R)-3-hydroxy-cis-palm-9-eoyl-[acyl-carrier protein] + NADP+ | cytosol | 1.1.1.100 | SGL_RS07245 | -
3-hydroxyacyl-[acyl-carrier-protein] dehydratase (n-C16:1) | (R)-3-hydroxy-cis-palm-9-eoyl-[acyl-carrier protein] => H2O + Trans-3-cis-9-palmitoleoyl-[acyl-carrier protein] | cytosol | 4.2.1.61 | SGL_RS08755 | -
Enoyl-[acyl-carrier-protein] reductase (NADPH) (n-C16:1) | Trans-3-cis-9-palmitoleoyl-[acyl-carrier protein] + H+ + NADPH => NADP+ + Cis-hexadec-9-enoyl-[acyl-carrier protein] (n-C16:1) | cytosol | 1.3.1.10 | SGL_RS04250 | -
3-oxoacyl-[acyl-carrier-protein] synthase (n-C18:1) | H+ + Malonyl-[acyl-carrier protein] + Cis-hexadec-9-enoyl-[acyl-carrier protein] (n-C16:1) => 3-oxo-cis-vacc-11-enoyl-[acyl-carrier protein] + Acyl carrier protein + CO2 | cytosol | 2.3.1.179 | SGL_RS05665 or SGL_RS09720 | -
3-oxoacyl-[acyl-carrier-protein] reductase (n-C18:1) | H+ + NADPH + 3-oxo-cis-vacc-11-enoyl-[acyl-carrier protein] => (R)-3-hydroxy-cis-vacc-11-enoyl-[acyl-carrier protein] + NADP+ | cytosol | 1.1.1.100 | SGL_RS07245 | -
3-hydroxyacyl-[acyl-carrier-protein] dehydratase (n-C18:1) | (R)-3-hydroxy-cis-vacc-11-enoyl-[acyl-carrier protein] => H2O + Trans-3-cis-11-vacceoyl-[acyl-carrier protein] | cytosol | 4.2.1.61 | SGL_RS08755 | -
Enoyl-[acyl-carrier-protein] reductase (NADPH) (n-C18:1) | Trans-3-cis-11-vacceoyl-[acyl-carrier protein] + H+ + NADPH => NADP+ + Cis-octadec-11-enoyl-[acyl-carrier protein] (n-C18:1) | cytosol | 1.3.1.10 | SGL_RS04250 | -
D-alanine-D-alanine ligase (reversible) | ATP C10H12N5O13P3 + 2 D-Alanine <=> ADP C10H12N5O10P2 + H+ + Phosphate + D-Alanyl-D-alanine | cytosol | 6.3.2.4 | SGL_RS07575 | -
UDP-N-acetylmuramoyl-L-alanyl-D-glutamyl-meso-2,6-diaminopimeloyl-D-alanyl-D-alanine synthetase | ATP C10H12N5O13P3 + D-Alanyl-D-alanine + UDP-N-acetylmuramoyl-L-alanyl-D-gamma-glutamyl-meso-2,6-diaminopimelate => ADP C10H12N5O10P2 + H+ + Phosphate + UDP-N-acetylmuramoyl-L-alanyl-D-glutamyl-meso-2,6-diaminopimeloyl-D-alanyl-D-alanine | cytosol | 6.3.2.10 | SGL_RS10140 | -
Phospho-N-acetylmuramoyl-pentapeptide-transferase (meso-2,6-diaminopimelate) | Undecaprenyl phosphate + UDP-N-acetylmuramoyl-L-alanyl-D-glutamyl-meso-2,6-diaminopimeloyl-D-alanyl-D-alanine => UMP C9H11N2O9P + Undecaprenyl-diphospho-N-acetylmuramoyl-L-alanyl-D-glutamyl-meso-2,6-diaminopimeloyl-D-alanyl-D-alanine | cytosol | 2.7.8.13 | SGL_RS16390 | -
UDP-N-acetylglucosamine-N-acetylmuramyl-(pentapeptide)pyrophosphoryl-undecaprenol N-acetylglucosamine transferase | Undecaprenyl-diphospho-N-acetylmuramoyl-L-alanyl-D-glutamyl-meso-2,6-diaminopimeloyl-D-alanyl-D-alanine + UDP-N-acetyl-D-glucosamine => H+ + UDP C9H11N2O12P2 + Undecaprenyl-diphospho-N-acetylmuramoyl-(N-acetylglucosamine)-L-ala-D-glu-meso-2,6-diaminopimeloyl-D-ala-D-ala | cytosol | 2.4.1.227 | SGL_RS17830 | -
UTP-glucose-1-phosphate uridylyltransferase (irreversible) | H+ + UTP C9H11N2O15P3 + D-Glucose 1-phosphate <=> Diphosphate + UDPglucose | cytosol | 2.7.7.64, 2.7.7.9 | SGL_RS15915 | -
Glutamate racemase | D-Glutamate <=> L-Glutamate | cytosol | 5.1.1.3 | SGL_RS08125 | -
Glucosamine-1-phosphate N-acetyltransferase | Acetyl-CoA + D-Glucosamine 1-phosphate => H+ + CoA + N-Acetyl-D-glucosamine 1-phosphate | cytosol | 2.3.1.157, 2.3.1.4 | SGL_RS16850 | -
UDP-N-acetylglucosamine diphosphorylase | H+ + UTP C9H11N2O15P3 + N-Acetyl-D-glucosamine 1-phosphate => Diphosphate + UDP-N-acetyl-D-glucosamine | cytosol | 2.7.7.23 | SGL_RS16850 | -
UDP-N-acetylglucosamine 1-carboxyvinyltransferase | Phosphoenolpyruvate + UDP-N-acetyl-D-glucosamine => Phosphate + UDP-N-acetyl-3-O-(1-carboxyvinyl)-D-glucosamine | cytosol | 2.5.1.7 | SGL_RS13460 | -
UDP-N-acetylenolpyruvoylglucosamine reductase | H+ + NADPH + UDP-N-acetyl-3-O-(1-carboxyvinyl)-D-glucosamine => NADP+ + UDP-N-acetylmuramate | cytosol | 1.3.1.98 | SGL_RS17055 | -
UDP-N-acetylmuramoyl-L-alanine synthetase | ATP C10H12N5O13P3 + L-Alanine + UDP-N-acetylmuramate => ADP C10H12N5O10P2 + H+ + Phosphate + UDP-N-acetylmuramoyl-L-alanine | cytosol | 6.3.2.8 | SGL_RS17050 | -
UDP-N-acetylmuramoyl-L-alanyl-D-glutamate synthetase | ATP C10H12N5O13P3 + D-Glutamate + UDP-N-acetylmuramoyl-L-alanine => ADP C10H12N5O10P2 + H+ + Phosphate + UDP-N-acetylmuramoyl-L-alanyl-D-glutamate | cytosol | 6.3.2.9 | SGL_RS07755 | -
UDP-N-acetylmuramoyl-L-alanyl-D-glutamyl-meso-2,6-diaminopimelate synthetase | ATP C10H12N5O13P3 + Meso-2,6-Diaminoheptanedioate + UDP-N-acetylmuramoyl-L-alanyl-D-glutamate => ADP C10H12N5O10P2 + H+ + Phosphate + UDP-N-acetylmuramoyl-L-alanyl-D-gamma-glutamyl-meso-2,6-diaminopimelate | cytosol | 6.3.2.13 | SGL_RS16625 | -
Glucose-1-phosphate thymidylyltransferase | H+ + DTTP C10H13N2O14P3 + D-Glucose 1-phosphate => Diphosphate + DTDPglucose | cytosol | 2.7.7.24 | SGL_RS13560 | -
Glutamine-fructose-6-phosphate transaminase | L-Glutamine + D-Fructose 6-phosphate => L-Glutamate + D-Glucosamine 6-phosphate | cytosol | 2.6.1.16 | SGL_RS02630 | -
Phosphoglucosamine mutase | D-Glucosamine 1-phosphate <=> D-Glucosamine 6-phosphate | cytosol | 5.4.2.10 | SGL_RS07655 | -
Mannose-1-phosphate guanylyltransferase (GDP) | H+ + GDP C10H12N5O11P2 + D-Mannose 1-phosphate => Phosphate + GDP-D-mannose | cytosol | 2.7.7.22 | SGL_RS06150 or SGL_RS10610 | -
Undecaprenyl-diphosphatase | H2O + Undecaprenyl diphosphate => H+ + Phosphate + Undecaprenyl phosphate | cytosol | - | SGL_RS13530 | -

Genes: SGL_RS08755, SGL_RS00360, SGL_RS07245, SGL_RS12965, SGL_RS05665, SGL_RS09720, SGL_RS07575, SGL_RS15915, SGL_RS04250, SGL_RS08125, SGL_RS16850, SGL_RS13560, SGL_RS02630, SGL_RS06150, SGL_RS10610, SGL_RS16390, SGL_RS17055, SGL_RS07655, SGL_RS13530, SGL_RS16625, SGL_RS13460, SGL_RS17830, SGL_RS07755, SGL_RS17050, SGL_RS10140